A KEGG organism pathway
Organism: Francisella tularensis subsp. holarctica FTNF002-00 (Prokaryotes > Bacteria > other Gammaproteobacteria > Francisella)
Genes are placed on KEGG's reference pathway by orthology. The organism may not use every step.

Reactions:
2-Oxo-3-hydroxy-4-phosphobutanoate <=> O-Phospho-4-hydroxy-L-threonine. O-Phospho-4-hydroxy-L-threonine + 2-Oxoglutarate <=> 2-Oxo-3-hydroxy-4-phosphobutanoate + L-Glutamate (R05085, EC 2.6.1.52). Catalysed by phosphoserine aminotransferase: serC (FTA_1073).
D-Ribose 5-phosphate + D-Glyceraldehyde 3-phosphate + L-Glutamine => Pyridoxal phosphate. D-Ribose 5-phosphate + D-Glyceraldehyde 3-phosphate + L-Glutamine <=> Pyridoxal phosphate + L-Glutamate + 3 H2O + Orthophosphate (R10089, EC 4.3.3.6). Catalysed by pyridoxal 5'-phosphate synthase pdxS subunit: FTA_1631; pyridoxal 5'-phosphate synthase pdxT subunit: FTA_1630.
O-Phospho-4-hydroxy-L-threonine => 4-Hydroxy-L-threonine. O-Phospho-4-hydroxy-L-threonine + H2O <=> 4-Hydroxy-L-threonine + Orthophosphate (R05086, EC 4.2.3.1). Catalysed by threonine synthase: thrC (FTA_0523).
Pyridoxal => Pyridoxal phosphate. ATP + Pyridoxal <=> ADP + Pyridoxal phosphate (R00174, EC 2.7.1.35). Catalysed by pyridoxine kinase: pdxY (FTA_0214).
Pyridoxine => Pyridoxine phosphate. ATP + Pyridoxine <=> ADP + Pyridoxine phosphate (R01909, EC 2.7.1.35). Catalysed by pyridoxine kinase: pdxY.
Pyridoxamine => Pyridoxamine phosphate. ATP + Pyridoxamine <=> ADP + Pyridoxamine phosphate (R02493, EC 2.7.1.35). Catalysed by pyridoxine kinase: pdxY.

Name of this pathway: Vitamin B6 metabolism - Francisella tularensis subsp. holarctica FTNF002-00
KEGG pathway fta00750
Class: Metabolism > Metabolism of cofactors and vitamins

Modules complete in this genome:
Pyridoxal phosphate biosynthesis, R5P + glyceraldehyde-3P + glutamine => pyridoxal-P (M00916)
